Pyruvate metabolism in Helicobacter pylori GAM83T
Subsystem of AGORA2 Helicobacter pylori GAM83T, a genome-scale metabolic model of Helicobacter pylori GAM83T, version 2.01. It holds 9 reactions and 18 genes.
Reactions are grouped by the subsystem they have in other AGORA2 strains.

1. aldehyde dehydrogenase (aminoacetaldehyde, nad[c]), EC 1.2.1.3
   Aminoacetaldehyde + H2O + NAD+ ⇌ Glycine + 2 H+ + NADH  (cytoplasm)
   Genes: WP_001964969.1

2. Acetyl-CoA:carbon-dioxide ligase (ADP-forming), EC 6.4.1.2
   Acetyl-CoA + Carboxybiotin-carboxyl-carrier protein → Holocarboxylase (biotin covalent bound to Lys residue of apoC) + Malonyl-CoA  (cytoplasm)
   Genes: HMPREF1428_RS03140 and HMPREF1428_RS04735

3. acetate kinase, EC 2.7.2.1
   Acetate + ATP ⇌ Acetyl phosphate + ADP  (cytoplasm)
   Genes: HMPREF1428_RS06860 or WP_025451586.1

4. phosphotransacetylase, EC 2.3.1.8
   Acetyl-CoA + phosphate ⇌ Acetyl phosphate + CoA  (cytoplasm)
   Genes: WP_001965980.1 or HMPREF1428_RS06855

5. Acyl-CoA hydrolase
   Acyl coenzyme A + H2O ⇌ R total + CoA + 2 H+  (cytoplasm)
   Genes: HMPREF1428_RS04020

6. (R)-Acetoin racemase
   (R)-Acetoin ⇌ (S)-Acetoin  (cytoplasm)
   Genes: HMPREF1428_RS04905 or WP_025451538.1

7. (S)-alpha-hydroxyglutarate dehydrogenase
   NAD+ + (S)-2-Hydroxyglutarate ⇌ 2-Oxoglutarate + H+ + NADH  (cytoplasm)
   Genes: WP_001965530.1

8. alcohol dehydrogenase (glycerol), EC 1.1.1.1
   D-Glyceraldehyde + H+ + NADH ⇌ Glycerol + NAD+  (cytoplasm)
   Genes: HMPREF1428_RS04860 or HMPREF1428_RS04415 or WP_025451526.1

9. Pyruvate-flavodoxin oxidoreductase (EC 1.2.7.-), EC 1.2.7.1
   Acetyl-CoA + CO2 + Reduced ferredoxin ⇌ CoA + Oxidized ferredoxin + H+ + Pyruvate  (cytoplasm)
   Genes: HMPREF1428_RS08705 or HMPREF1428_RS08720 or HMPREF1428_RS08715 or HMPREF1428_RS08710